Oxidative phosphorylation in Bradyrhizobium elkanii USDA 76
Subsystem of AGORA 1.03 Bradyrhizobium elkanii USDA 76, a genome-scale metabolic model of Bradyrhizobium elkanii USDA 76. It holds 5 reactions and 34 genes.

1. Cytochrome Cbb3 oxidase (Ubiquinol)
   4 H+ [cytosol] + 0.5 O2 [cytosol] + Ubiquinol-8 [cytosol] => H2O [cytosol] + 4 H+ [extracellular space] + Ubiquinone-8 [cytosol]
   Genes: (398525.3.peg.152 and 398525.3.peg.153 and 398525.3.peg.154 and 398525.3.peg.155) or (398525.3.peg.3501 and 398525.3.peg.3502 and 398525.3.peg.3503 and 398525.3.peg.3504) or (398525.3.peg.8849 and 398525.3.peg.8850 and 398525.3.peg.8851 and 398525.3.peg.8852)

2. cytochrome-c oxidase (2 protons)
   2 Ferrocytochrome C + 2 H+ + 0.5 O2 => 2 Ferricytochrome c + H2O  (cytosol)
   Genes: g.32186.CDS.6585 or g.32186.CDS.106 or (g.32186.CDS.3649 or g.32186.CDS.8550 or g.32186.CDS.6972 or g.32186.CDS.669) or g.32186.CDS.6654 or g.32186.CDS.6566 or g.32186.CDS.267 or g.32186.CDS.6774 or (g.32186.CDS.8768 or g.32186.CDS.3297 or g.32186.CDS.664) or (g.32186.CDS.656 or g.32186.CDS.8021 or g.32186.CDS.3687) or (g.32186.CDS.722 or g.32186.CDS.8254 or g.32186.CDS.3870) or g.32186.CDS.801

3. cytochrome-c oxidase (H+/e- = 2), EC 1.9.3.1
   2 Ferrocytochrome C [cytosol] + 6 H+ [cytosol] + 0.5 O2 [cytosol] => 2 Ferricytochrome c [cytosol] + H2O [cytosol] + 4 H+ [extracellular space]
   Genes: g.32186.CDS.106 and g.32186.CDS.267 and g.32186.CDS.801 and unknown gene

4. Cytochrome oxidase, proton pump (Menaquinol)
   4 H+ [cytosol] + Menaquinol 8 [cytosol] + 0.5 O2 [cytosol] => H2O [cytosol] + 4 H+ [extracellular space] + Menaquinone 8 [cytosol]
   Genes: (398525.3.peg.152 and 398525.3.peg.153 and 398525.3.peg.154 and 398525.3.peg.155) or (398525.3.peg.3501 and 398525.3.peg.3502 and 398525.3.peg.3503 and 398525.3.peg.3504) or (398525.3.peg.8849 and 398525.3.peg.8850 and 398525.3.peg.8851 and 398525.3.peg.8852)

5. Inorganic Diphosphatase, EC 3.6.1.1
   H2O + Diphosphate => H+ + 2 phosphate  (cytosol)
   Genes: g.32186.CDS.1517 or g.32186.CDS.8077

Genes: 398525.3.peg.152, 398525.3.peg.153, 398525.3.peg.154, 398525.3.peg.155, 398525.3.peg.3501, 398525.3.peg.3502, 398525.3.peg.3503, 398525.3.peg.3504, 398525.3.peg.8849, 398525.3.peg.8850, 398525.3.peg.8851, 398525.3.peg.8852, g.32186.CDS.6585, g.32186.CDS.106, g.32186.CDS.3649, g.32186.CDS.8550, g.32186.CDS.6972, g.32186.CDS.669, g.32186.CDS.6654, g.32186.CDS.6566, g.32186.CDS.267, g.32186.CDS.6774, g.32186.CDS.8768, g.32186.CDS.3297, g.32186.CDS.664, g.32186.CDS.656, g.32186.CDS.8021, g.32186.CDS.3687, g.32186.CDS.722, g.32186.CDS.8254, g.32186.CDS.3870, g.32186.CDS.801, g.32186.CDS.1517, g.32186.CDS.8077